AGORA2 Streptococcus pneumoniae GA13338: Cholesterol metabolism
Organism: Streptococcus pneumoniae GA13338
3 reactions and 2 genes.

- Dimethylallyl diphosphate + Isopentenyl diphosphate → Geranyl diphosphate + Diphosphate in the cytosol. Dimethylallyltranstransferase (EC 2.5.1.1), encoded by unknown genes and SPAR28_RS08830 and unknown gene.
- Geranyl diphosphate + Isopentenyl diphosphate → Farnesyl diphosphate + Diphosphate in the cytosol. Geranyltranstransferase (EC 2.5.1.10), encoded by unknown genes and SPAR28_RS08830 and unknown gene.
- Farnesyl diphosphate + Isopentenyl diphosphate → Diphosphate + trans,trans,cis-Geranylgeranyl diphosphate in the cytosol. Farnesyltranstransferase (Trans, Trans, Cis-Geranylgeranyl Diphosphate-Generating) (EC 2.5.1.-), encoded by SPAR28_RS04790.